One subsystem of AGORA2 Edwardsiella tarda NBRC 105688, a genome-scale metabolic model of Edwardsiella tarda NBRC 105688, version 2.01: 3 reactions and 9 genes.

reaction | equation | compartment | EC | gene rule | PMID
geranyl-diphosphate diphosphate-lyase [(3R)-linalool-forming] | Geranyl diphosphate + H2O ⇌ (3R)-Linalool + Diphosphate | cytosol | - | ET1_RS00610 or K8O98_RS08025 [WP_005292907.1] | -
geranial:NAD+ oxidoreductase | H2O + NAD+ + trans-Citral ⇌ Geranic acid + 2 H+ + NADH | cytosol | - | K8O98_RS13550 [WP_005294543.1] or asd [WP_005290677.1] or ET1_RS09145 | -
3-hydroxy-3-(4-methylpent-3-en-1-yl)glutaryl-CoA acetate-lyase | 3-Hydroxy-3-(4-methylpent-3-en-1-yl)glutaryl-CoA ⇌ 7-Methyl-3-oxo-6-octenoyl-CoA + Acetate | cytosol | - | WP_005283278.1 or nanA [WP_005294036.1] or ET1_RS03870 or ET1_RS13435 | -

Subsystem: Geraniol degradation